Pathway: Metabolic pathways - Deinococcus sonorensis (part 4 of 4)
KEGG pathway dsc01100
Organism: Deinococcus sonorensis (Prokaryotes > Bacteria > Deinococcota > Deinococcus)
The steps and any description are KEGG's general ones. This genome's genes are matched to them by orthology.
Only part of this genome's gene assignments is listed here.

[Further reactions]
  IMP <=> Hypoxanthine. IMP + Diphosphate <=> Hypoxanthine + 5-Phospho-alpha-D-ribose 1-diphosphate (R01132, EC 2.4.2.8). Catalysed by hypoxanthine phosphoribosyltransferase: hpt.
  Dimethylallyl diphosphate <=> tRNA containing 6-isopentenyladenosine. Dimethylallyl diphosphate + tRNA adenine <=> Diphosphate + tRNA containing 6-isopentenyladenosine (R01122, EC 2.5.1.75). Catalysed by tRNA dimethylallyltransferase: miaA (ABOD76_17610).
  3-Methyl-2-oxobutanoic acid <=> L-Valine. L-Valine + H2O + NAD+ <=> 3-Methyl-2-oxobutanoic acid + Ammonia + NADH + H+ (R01434, EC 1.4.1.9). Catalysed by leucine dehydrogenase: ABOD76_06255.
  (S)-3-Methyl-2-oxopentanoic acid <=> L-Isoleucine. L-Isoleucine + NAD+ + H2O <=> (S)-3-Methyl-2-oxopentanoic acid + Ammonia + NADH + H+ (R02196, EC 1.4.1.9). Catalysed by leucine dehydrogenase: ABOD76_06255.
  (S)-2-Methylbutanoyl-CoA <=> [Dihydrolipoyllysine-residue (2-methylpropanoyl)transferase] S-(2-methylbutanoyl)dihydrolipoyllysine. (S)-2-Methylbutanoyl-CoA + Enzyme N6-(dihydrolipoyl)lysine <=> CoA + [Dihydrolipoyllysine-residue (2-methylpropanoyl)transferase] S-(2-methylbutanoyl)dihydrolipoyllysine (R03174, EC 2.3.1.168). Catalysed by 2-oxoisovalerate dehydrogenase E2 component (dihydrolipoyl transacylase): ABOD76_08245, ABOD76_09945.
  D-Fructose <=> D-Fructose 6-phosphate. ATP + D-Fructose <=> ADP + D-Fructose 6-phosphate (R00760, EC 2.7.1.4). Catalysed by fructokinase: ABOD76_21045.
  D-Fructose 1-phosphate <=> Glycerone phosphate. D-Fructose 1-phosphate <=> Glycerone phosphate + D-Glyceraldehyde (R02568, EC 4.1.2.13). Catalysed by fructose-bisphosphate aldolase, class II: ABOD76_21085.
  alpha-D-Glucose <=> beta-D-Glucose (R01602, EC 5.1.3.3). Catalysed by aldose 1-epimerase: ABOD76_20800.
  beta-D-Glucose <=> beta-D-Glucose 6-phosphate. ATP + beta-D-Glucose <=> ADP + beta-D-Glucose 6-phosphate (R01600, EC 2.7.1.2). Catalysed by glucokinase: ABOD76_10740, ABOD76_21130.
  beta-D-Glucose <=> beta-D-Glucose 6-phosphate. Polyphosphate + beta-D-Glucose <=> Polyphosphate + beta-D-Glucose 6-phosphate (R02187, EC 2.7.1.63). Catalysed by polyphosphate glucokinase: ppgK.
  CMP <=> Cytidine. CMP + H2O <=> Cytidine + Orthophosphate (R00511, EC 3.1.3.5). Catalysed by 5'/3'-nucleotidase: surE.
  Cytidine <=> Uridine. Cytidine + H2O <=> Uridine + Ammonia (R01878, EC 3.5.4.5). Catalysed by cytidine deaminase: cdd (ABOD76_18050).
  Uracil <=> Pseudouridine 5'-phosphate. Uracil + D-Ribose 5-phosphate <=> Pseudouridine 5'-phosphate + H2O (R01055, EC 4.2.1.70). Catalysed by pseudouridylate synthase: ABOD76_06015.
  Cytidine <=> Cytosine. Cytidine + Orthophosphate <=> Cytosine + alpha-D-Ribose 1-phosphate (R02296, EC 2.4.2.2). Catalysed by pyrimidine-nucleoside phosphorylase: ABOD76_10050.
  CMP <=> Cytidine. ATP + Cytidine <=> ADP + CMP (R00513, EC 2.7.1.48). Catalysed by uridine kinase: udk (ABOD76_06260).
  CMP <=> Cytidine. UTP + Cytidine <=> UDP + CMP (R00516). Catalysed by uridine kinase: udk.
  CMP <=> Cytidine. GTP + Cytidine <=> GDP + CMP (R00517, EC 2.7.1.48). Catalysed by uridine kinase: udk.
  CMP <=> Cytidine. dATP + Cytidine <=> dADP + CMP (R01548). Catalysed by uridine kinase: udk.
  CMP <=> Cytidine. dGTP + Cytidine <=> dGDP + CMP (R02091). Catalysed by uridine kinase: udk.
  CMP <=> Cytidine. dCTP + Cytidine <=> dCDP + CMP (R02371). Catalysed by uridine kinase: udk.
  CMP <=> Cytidine. dUTP + Cytidine <=> dUDP + CMP (R02372). Catalysed by uridine kinase: udk.
  CDP <=> CMP. ATP + CMP <=> ADP + CDP (R00512, EC 2.7.4.25). Catalysed by CMP/dCMP kinase: cmk (ABOD76_07220).
  dCTP <=> dUTP. dCTP + H2O <=> dUTP + Ammonia (R02325, EC 3.5.4.13). Catalysed by dCTP deaminase: dcd (ABOD76_09435).
  dUDP <=> dUMP. ATP + dUMP <=> ADP + dUDP (R02098, EC 2.7.4.9). Catalysed by dTMP kinase: tmk.
  L-Lysine <=> (3S)-3,6-Diaminohexanoate (R00461, EC 5.4.3.2). Catalysed by lysine 2,3-aminomutase: ablA (ABOD76_18805).
  L-Serine <=> D-Serine (R00589, EC 5.1.1.10). Catalysed by amino-acid racemase: ABOD76_04345.
  L-Serine <=> Dehydroalanine. L-Serine <=> Dehydroalanine + H2O (R00590, EC 4.3.1.17). Catalysed by L-serine dehydratase: sdaAA, sdaAB.
  L-Serine <=> 5,10-Methylenetetrahydromethanopterin. L-Serine + 5,6,7,8-Tetrahydromethanopterin <=> 5,10-Methylenetetrahydromethanopterin + Glycine + H2O (R09099, EC 2.1.2.1). Catalysed by glycine hydroxymethyltransferase: glyA.
  Chitobiose <=> N-Acetyl-D-glucosamine. Chitobiose + H2O <=> 2 N-Acetyl-D-glucosamine (R00022, EC 3.2.1.52). Catalysed by beta-N-acetylhexosaminidase: nagZ (ABOD76_10745), nagZ (ABOD76_20150).
  Hydroxyproline <=> L-1-Pyrroline-3-hydroxy-5-carboxylate. Hydroxyproline + NAD+ <=> L-1-Pyrroline-3-hydroxy-5-carboxylate + NADH + H+ (R03291, EC 1.5.1.2). Catalysed by pyrroline-5-carboxylate reductase: proC.
  Hydroxyproline <=> L-1-Pyrroline-3-hydroxy-5-carboxylate. Hydroxyproline + NADP+ <=> L-1-Pyrroline-3-hydroxy-5-carboxylate + NADPH + H+ (R03293, EC 1.5.1.2). Catalysed by pyrroline-5-carboxylate reductase: proC.
  alpha-D-Ribose 1-phosphate <=> D-Ribose 5-phosphate (R01057, EC 5.4.2.2, 5.4.2.7). Catalysed by phosphoglucomutase: pgm; phosphopentomutase: ABOD76_18595.
  UMP <=> Uridine. UMP + H2O <=> Uridine + Orthophosphate (R00963, EC 3.1.3.5). Catalysed by 5'/3'-nucleotidase: surE.
  UMP <=> Uracil. UMP + Diphosphate <=> Uracil + 5-Phospho-alpha-D-ribose 1-diphosphate (R00966, EC 2.4.2.9). Catalysed by uracil phosphoribosyltransferase: upp (ABOD76_16600); pyrimidine operon attenuation protein / uracil phosphoribosyltransferase: pyrR (ABOD76_19845).
  UMP <=> Uridine. UTP + Uridine <=> UDP + UMP (R00967). Catalysed by uridine kinase: udk.
  UMP <=> Uridine. GTP + Uridine <=> GDP + UMP (R00968, EC 2.7.1.48). Catalysed by uridine kinase: udk.
  UMP <=> Uridine. ITP + Uridine <=> IDP + UMP (R00970). Catalysed by uridine kinase: udk.
  UMP <=> Uridine. dGTP + Uridine <=> dGDP + UMP (R01880). Catalysed by uridine kinase: udk.
  UMP <=> Uridine. dTTP + Uridine <=> dTDP + UMP (R02097). Catalysed by uridine kinase: udk.
  UMP <=> Uridine. dCTP + Uridine <=> dCDP + UMP (R02327). Catalysed by uridine kinase: udk.
  UMP <=> Uridine. dUTP + Uridine <=> dUDP + UMP (R02332). Catalysed by uridine kinase: udk.
  Thiamin diphosphate <=> Thiamin monophosphate. Thiamin diphosphate + H2O <=> Thiamin monophosphate + Orthophosphate (R00615, EC 3.6.1.-). Catalysed by ribosome biogenesis GTPase / thiamine phosphate phosphatase: rsgA.
  2-Polyprenyl-6-methoxy-1,4-benzoquinone <=> 2-Polyprenyl-3-methyl-6-methoxy-1,4-benzoquinone. 2-Polyprenyl-6-methoxy-1,4-benzoquinone + S-Adenosyl-L-methionine <=> 2-Polyprenyl-3-methyl-6-methoxy-1,4-benzoquinone + S-Adenosyl-L-homocysteine (R08774). Catalysed by demethylmenaquinone methyltransferase / 2-methoxy-6-polyprenyl-1,4-benzoquinol methylase: ubiE.
  Links Ubiquinol and Ubiquinone. 2 Ubiquinol + Oxygen + 4 H+ <=> 2 Ubiquinone + 2 H2O + 4 H+ (R11325, EC 7.1.1.7). Catalysed by cytochrome bd ubiquinol oxidase subunit II: cydB (ABOD76_15100).
  UDP-N-acetylmuramoyl-L-alanyl-gamma-D-glutamyl-meso-2,6-diaminopimelate <=> UDP-N-acetylmuramoyl-L-alanyl-D-glutamyl-6-carboxy-L-lysyl-D-alanyl-D-alanine. ATP + UDP-N-acetylmuramoyl-L-alanyl-gamma-D-glutamyl-meso-2,6-diaminopimelate + D-Alanyl-D-alanine <=> ADP + Orthophosphate + UDP-N-acetylmuramoyl-L-alanyl-D-glutamyl-6-carboxy-L-lysyl-D-alanyl-D-alanine (R04617, EC 6.3.2.10). Catalysed by UDP-N-acetylmuramoyl-tripeptide--D-alanyl-D-alanine ligase: murF (ABOD76_05750).
  Undecaprenyl-diphospho-N-acetylmuramoyl-L-alanyl-D-glutamyl-meso-2,6-diaminopimeloyl-D-alanyl-D-alanine <=> Undecaprenyl-diphospho-N-acetylmuramoyl-(N-acetylglucosamine)-L-alanyl-D-glutamyl-meso-2,6-diaminopimeloyl-D-alanyl-D-alanine. Undecaprenyl-diphospho-N-acetylmuramoyl-L-alanyl-D-glutamyl-meso-2,6-diaminopimeloyl-D-alanyl-D-alanine + UDP-N-acetyl-alpha-D-glucosamine <=> Undecaprenyl-diphospho-N-acetylmuramoyl-(N-acetylglucosamine)-L-alanyl-D-glutamyl-meso-2,6-diaminopimeloyl-D-alanyl-D-alanine + UDP (R05032, EC 2.4.1.227). Catalysed by UDP-N-acetylglucosamine--N-acetylmuramyl-(pentapeptide) pyrophosphoryl-undecaprenol N-acetylglucosamine transferase: murG (ABOD76_19215).
  Cellobiose <=> D-Glucose. Cellobiose + H2O <=> 2 D-Glucose (R00306, EC 3.2.1.21). Catalysed by beta-glucosidase: ABOD76_20745.
  Cellodextrin <=> Cellobiose. Cellodextrin + (n-2) H2O <=> (n-2) D-Glucose + Cellobiose (R02887, EC 3.2.1.21). Catalysed by beta-glucosidase: ABOD76_20745.
  beta-D-Glucoside <=> D-Glucose. beta-D-Glucoside + H2O <=> D-Glucose + ROH (R03527, EC 3.2.1.21). Catalysed by beta-glucosidase: ABOD76_20745.
  L-Xylulose <=> L-Xylulose 1-phosphate. ATP + L-Xylulose <=> ADP + L-Xylulose 1-phosphate (R01902, EC 2.7.1.5). Catalysed by rhamnulokinase: ABOD76_20970.
  L-Arabinose <=> L-Ribulose (R01761, EC 5.3.1.4). Catalysed by L-arabinose isomerase: araA (ABOD76_20795).
  (Indol-3-yl)acetamide <=> Indole-3-acetate. (Indol-3-yl)acetamide + H2O <=> Indole-3-acetate + Ammonia (R03096, EC 3.5.1.4). Catalysed by amidase: ABOD76_02490, ABOD76_18665.
  L-Formylkynurenine <=> Formylanthranilate. L-Formylkynurenine + H2O <=> Formylanthranilate + L-Alanine (R03936, EC 3.7.1.3). Catalysed by kynureninase: kynU.
  Anthranilate <=> L-Kynurenine. L-Kynurenine + H2O <=> Anthranilate + L-Alanine (R00987, EC 3.7.1.3). Catalysed by kynureninase: kynU.
  Nicotinate D-ribonucleotide <=> Deamino-NAD+. Deamino-NAD+ + H2O <=> AMP + Nicotinate D-ribonucleotide (R03004, EC 3.6.1.22). Catalysed by NAD+ diphosphatase: nudC (ABOD76_19885).
  Nicotinate D-ribonucleotide <=> Nicotinate D-ribonucleoside. Nicotinate D-ribonucleotide + H2O <=> Nicotinate D-ribonucleoside + Orthophosphate (R03346, EC 3.1.3.5). Catalysed by 5'/3'-nucleotidase: surE.
  Nicotinate D-ribonucleoside <=> Nicotinate. Nicotinate D-ribonucleoside + Orthophosphate <=> Nicotinate + alpha-D-Ribose 1-phosphate + H+ (R02295, EC 2.4.2.1). Catalysed by purine-nucleoside phosphorylase: ABOD76_19700.
  dGDP <=> dGTP. dGTP + Pyruvate <=> dGDP + Phosphoenolpyruvate (R01858, EC 2.7.1.40). Catalysed by pyruvate kinase: pyk.
  dGDP <=> dGMP. ATP + dGMP <=> ADP + dGDP (R02090, EC 2.7.4.8). Catalysed by guanylate kinase: gmk.
  dCDP <=> dCMP. ATP + dCMP <=> ADP + dCDP (R01665, EC 2.7.4.25). Catalysed by CMP/dCMP kinase: cmk.
  4-Methyl-2-oxopentanoate <=> L-Leucine. L-Leucine + H2O + NAD+ <=> 4-Methyl-2-oxopentanoate + Ammonia + NADH + H+ (R01088, EC 1.4.1.9). Catalysed by leucine dehydrogenase: ABOD76_06255.
  L-Alanine <=> Pyruvate. L-Alanine + NAD+ + H2O <=> Pyruvate + Ammonia + NADH + H+ (R00396, EC 1.4.1.1). Catalysed by alanine dehydrogenase: ald (ABOD76_05690).
  L-Alanine <=> D-Alanine (R00401, EC 5.1.1.1). Catalysed by alanine racemase: alr (ABOD76_17190).
  2,3-Dihydroxytoluene <=> 2-Hydroxy-6-keto-2,4-heptadienoate. 2,3-Dihydroxytoluene + Oxygen <=> 2-Hydroxy-6-keto-2,4-heptadienoate (R04089, EC 1.13.11.2). Catalysed by catechol 2,3-dioxygenase: ABOD76_07995.
  Formate <=> CO2. Formate + NAD+ <=> H+ + CO2 + NADH (R00519, EC 1.17.1.9). Catalysed by formate dehydrogenase major subunit: fdhF (ABOD76_01920).
  4-Guanidinobutanamide <=> 4-Guanidinobutanoate. 4-Guanidinobutanamide + H2O <=> 4-Guanidinobutanoate + Ammonia (R03180, EC 3.5.1.4). Catalysed by amidase: ABOD76_02490, ABOD76_18665.
  L-Arginine <=> D-Arginine (R00567, EC 5.1.1.10). Catalysed by amino-acid racemase: ABOD76_04345.
  Indole <=> L-Tryptophan. L-Serine + Indole <=> L-Tryptophan + H2O (R00674, EC 4.2.1.20). Catalysed by tryptophan synthase alpha chain: trpA.
  Pyridoxal phosphate <=> Pyridoxamine phosphate. Pyridoxamine phosphate + H2O + Oxygen <=> Pyridoxal phosphate + Ammonia + Hydrogen peroxide (R00277, EC 1.4.3.5). Catalysed by pyridoxamine 5'-phosphate oxidase: pdxH.
  Pyridoxamine phosphate <=> Pyridoxamine. ATP + Pyridoxamine <=> ADP + Pyridoxamine phosphate (R02493, EC 2.7.1.35). Catalysed by pyridoxine kinase: pdxY.
  D-Gluconic acid <=> 6-Phospho-D-gluconate. ATP + D-Gluconic acid <=> ADP + 6-Phospho-D-gluconate (R01737, EC 2.7.1.12). Catalysed by gluconokinase: ABOD76_21895.
  O-Phospho-L-serine <=> L-Cysteine. O-Phospho-L-serine + Hydrogen sulfide <=> L-Cysteine + Orthophosphate (R07274, EC 2.5.1.47). Catalysed by cysteine synthase: cysK.
  Thymine <=> Thymidine. Thymidine + Orthophosphate <=> Thymine + 2-Deoxy-D-ribose 1-phosphate (R01570, EC 2.4.2.2). Catalysed by pyrimidine-nucleoside phosphorylase: ABOD76_10050.
  Thymidine <=> dTMP. dTMP + H2O <=> Thymidine + Orthophosphate (R01569, EC 3.1.3.5). Catalysed by 5'/3'-nucleotidase: surE.
  3-Hydroxypimeloyl-CoA <=> 3-Oxopimeloyl-CoA. 3-Hydroxypimeloyl-CoA + NAD+ <=> 3-Oxopimeloyl-CoA + NADH + H+ (R05305, EC 1.1.1.35). Catalysed by 3-hydroxyacyl-CoA dehydrogenase: ABOD76_13820.
  3-Oxopimeloyl-CoA <=> Glutaryl-CoA. 3-Oxopimeloyl-CoA + CoA <=> Glutaryl-CoA + Acetyl-CoA (R05586, EC 2.3.1.16). Catalysed by acetyl-CoA acyltransferase: ABOD76_13830.
  (S)-Ureidoglycine <=> (S)-Ureidoglycolate. (S)-Ureidoglycine + H2O <=> (S)-Ureidoglycolate + Ammonia (R05554, EC 3.5.3.26). Catalysed by (S)-ureidoglycine aminohydrolase: allE (ABOD76_12340).
  Maltose <=> D-Glucose. Amylose + n D-Glucose <=> n Maltose (R05196, EC 2.4.1.25). Catalysed by 4-alpha-glucanotransferase: malQ.
  Naringenin <=> Naringenin 7-O-beta-D-glucoside. Naringenin 7-O-beta-D-glucoside + H2O <=> Naringenin + beta-D-Glucose (R13081, EC 3.2.1.21). Catalysed by beta-glucosidase: ABOD76_20745.
  (S)-4-Hydroxymandelonitrile <=> Dhurrin. Dhurrin + H2O <=> (S)-4-Hydroxymandelonitrile + beta-D-Glucose (R10035, EC 3.2.1.21). Catalysed by beta-glucosidase: ABOD76_20745.
  Molybdoenzyme molybdenum cofactor <=> Guanylyl molybdenum cofactor. Molybdoenzyme molybdenum cofactor + GTP <=> Guanylyl molybdenum cofactor + Diphosphate (R11581, EC 2.7.7.77). Catalysed by molybdenum cofactor guanylyltransferase: ABOD76_14580.
  Molybdoenzyme molybdenum cofactor <=> Cytidylyl molybdenum cofactor. Molybdoenzyme molybdenum cofactor + CTP <=> Cytidylyl molybdenum cofactor + Diphosphate (R11582, EC 2.7.7.76). Catalysed by molybdenum cofactor cytidylyltransferase: ABOD76_11745.
  Propanoate <=> Propanoyl phosphate. ATP + Propanoate <=> ADP + Propanoyl phosphate (R01353, EC 2.7.2.1). Catalysed by acetate kinase: ABOD76_17500.
  D-Tagatose 6-phosphate <=> D-Tagatose 1,6-bisphosphate. D-Tagatose 6-phosphate + ATP <=> D-Tagatose 1,6-bisphosphate + ADP (R03236, EC 2.7.1.11). Catalysed by 6-phosphofructokinase 1: pfkA.
  D-Tagatose 6-phosphate <=> D-Tagatose 1,6-bisphosphate. CTP + D-Tagatose 6-phosphate <=> CDP + D-Tagatose 1,6-bisphosphate (R03237, EC 2.7.1.11). Catalysed by 6-phosphofructokinase 1: pfkA.
  D-Tagatose 6-phosphate <=> D-Tagatose 1,6-bisphosphate. UTP + D-Tagatose 6-phosphate <=> UDP + D-Tagatose 1,6-bisphosphate (R03238, EC 2.7.1.11). Catalysed by 6-phosphofructokinase 1: pfkA.
  D-Tagatose 6-phosphate <=> D-Tagatose 1,6-bisphosphate. ITP + D-Tagatose 6-phosphate <=> IDP + D-Tagatose 1,6-bisphosphate (R03239, EC 2.7.1.11). Catalysed by 6-phosphofructokinase 1: pfkA.
  Agmatine <=> N-Carbamoylputrescine. Agmatine + H2O <=> N-Carbamoylputrescine + Ammonia (R01416, EC 3.5.3.12). Catalysed by agmatine deiminase: ABOD76_19745.
  N-Carbamoylputrescine <=> Putrescine. N-Carbamoylputrescine + H2O <=> Putrescine + CO2 + Ammonia (R01152, EC 3.5.1.53). Catalysed by N-carbamoylputrescine amidase: aguB (ABOD76_19735).
  N1-[(S)-3-amino-3-carboxypropyl]agmatine <=> N1-(3-Aminopropyl)agmatine. N1-[(S)-3-amino-3-carboxypropyl]agmatine <=> N1-(3-Aminopropyl)agmatine + CO2 (R13284, EC 4.1.1.127). Catalysed by carboxyaminopropylagmatine decarboxylase: nspC (ABOD76_17075).
  3,4-Dihydroxymandelaldehyde <=> 3,4-Dihydroxyphenylethyleneglycol. 3,4-Dihydroxyphenylethyleneglycol + NAD+ <=> 3,4-Dihydroxymandelaldehyde + NADH + H+ (R04880, EC 1.1.1.1). Catalysed by alcohol dehydrogenase: ABOD76_02000.
  Creatinine <=> Creatine. Creatinine + H2O <=> Creatine (R01884, EC 3.5.2.10). Catalysed by creatinine amidohydrolase: ABOD76_00575.
  D-Galactose <=> D-Tagatose (R13545, EC 5.3.1.4). Catalysed by L-arabinose isomerase: araA.
  Lactose <=> alpha-D-Glucose + D-Galactose. Lactose + H2O <=> alpha-D-Glucose + D-Galactose (R01678, EC 3.2.1.23). Catalysed by beta-galactosidase: ABOD76_17765.
  sn-Glycerol 3-phosphate <=> Glycerone phosphate. sn-Glycerol 3-phosphate + NAD+ <=> Glycerone phosphate + NADH + H+ (R00842, EC 1.1.1.94). Catalysed by glycerol-3-phosphate dehydrogenase (NAD(P)+): ABOD76_13525.
  sn-Glycerol 3-phosphate <=> Glycerone phosphate. sn-Glycerol 3-phosphate + NADP+ <=> Glycerone phosphate + NADPH + H+ (R00844, EC 1.1.1.94). Catalysed by glycerol-3-phosphate dehydrogenase (NAD(P)+): ABOD76_13525.
  sn-Glycerol 3-phosphate <=> Glycerol. ATP + Glycerol <=> ADP + sn-Glycerol 3-phosphate (R00847, EC 2.7.1.30). Catalysed by glycerol kinase: glpK (ABOD76_06335).
  1,2-Diacyl-sn-glycerol <=> 3-D-Glucosyl-1,2-diacylglycerol. UDP-glucose + 1,2-Diacyl-sn-glycerol <=> UDP + 3-D-Glucosyl-1,2-diacylglycerol (R02689, EC 2.4.1.315). Catalysed by processive 1,2-diacylglycerol beta-glucosyltransferase: ABOD76_10935.
  3-D-Glucosyl-1,2-diacylglycerol <=> Diglucosyldiacylglycerol. 3-D-Glucosyl-1,2-diacylglycerol + UDP-glucose <=> Diglucosyldiacylglycerol + UDP (R04377, EC 2.4.1.315). Catalysed by processive 1,2-diacylglycerol beta-glucosyltransferase: ABOD76_10935.
  N-Acetyl-D-glucosamine 6-phosphate <=> N-Acetylmuramic acid 6-phosphate. (R)-Lactate + N-Acetyl-D-glucosamine 6-phosphate <=> N-Acetylmuramic acid 6-phosphate + H2O (R08555, EC 4.2.1.126). Catalysed by N-acetylmuramic acid 6-phosphate etherase: murQ (ABOD76_21835).
  D-Glucose 6-phosphate <=> D-Glucose. ATP + D-Glucose <=> ADP + D-Glucose 6-phosphate (R00299, EC 2.7.1.2). Catalysed by glucokinase: ABOD76_10740, ABOD76_21130.
  D-Glucose 6-phosphate <=> D-Fructose 6-phosphate (R00771, EC 5.3.1.9). Catalysed by glucose-6-phosphate isomerase: pgi.
  Lactosylceramide <=> Glucosylceramide. Lactosylceramide + H2O <=> Glucosylceramide + D-Galactose (R03355, EC 3.2.1.23). Catalysed by beta-galactosidase: ABOD76_17765.
  L-Asparagine <=> L-Aspartate. L-Asparagine + H2O <=> L-Aspartate + Ammonia (R00485, EC 3.5.1.1). Catalysed by L-asparaginase: ABOD76_11795.
  ITP <=> IDP. ITP + H2O <=> IDP + Orthophosphate (R00719, EC 3.6.1.73). Catalysed by inosine/xanthosine triphosphatase: yjjX (ABOD76_16790).
  ITP <=> IMP. ITP + H2O <=> IMP + Diphosphate (R00720, EC 3.6.1.66). Catalysed by XTP/dITP diphosphohydrolase: rdgB.
  ITP <=> IDP. ATP + IDP <=> ADP + ITP (R00722, EC 2.7.4.6). Catalysed by nucleoside-diphosphate kinase: ndk.
  Ethanol <=> Acetaldehyde. Ethanol + NAD+ <=> Acetaldehyde + NADH + H+ (R00754, EC 1.1.1.1). Catalysed by alcohol dehydrogenase: ABOD76_02000.
  D-Ribose <=> D-Ribose 5-phosphate. ATP + D-Ribose <=> ADP + D-Ribose 5-phosphate (R01051, EC 2.7.1.15). Catalysed by ribokinase: ABOD76_20425.
  1,4-beta-D-Xylan <=> D-Xylose. D-Xylose + 1,4-beta-D-Xylan <=> 1,4-beta-D-Xylan + H2O (R01433, EC 3.2.1.37). Catalysed by xylan 1,4-beta-xylosidase: ABOD76_13175.
  Deoxycytidine <=> dCMP. dCMP + H2O <=> Deoxycytidine + Orthophosphate (R01664, EC 3.1.3.5). Catalysed by 5'/3'-nucleotidase: surE.
  Pyridoxal <=> Pyridoxamine. Pyridoxamine + H2O + Oxygen <=> Pyridoxal + Ammonia + Hydrogen peroxide (R01710, EC 1.4.3.5). Catalysed by pyridoxamine 5'-phosphate oxidase: pdxH.
  Pyridoxal <=> Pyridoxine. Pyridoxine + Oxygen <=> Pyridoxal + Hydrogen peroxide (R01711, EC 1.4.3.5). Catalysed by pyridoxamine 5'-phosphate oxidase: pdxH.
  (R)-S-Lactoylglutathione <=> (R)-Lactate. (R)-S-Lactoylglutathione + H2O <=> Glutathione + (R)-Lactate (R01736, EC 3.1.2.6). Catalysed by hydroxyacylglutathione hydrolase: ABOD76_10875.
  O-Acetyl-L-homoserine <=> L-Homoserine. Acetyl-CoA + L-Homoserine <=> CoA + O-Acetyl-L-homoserine (R01776, EC 2.3.1.31). Catalysed by homoserine O-acetyltransferase/O-succinyltransferase: ABOD76_01060, ABOD76_02520.
  Nicotinamide-beta-riboside <=> Nicotinamide. Nicotinamide-beta-riboside + Orthophosphate <=> Nicotinamide + alpha-D-Ribose 1-phosphate (R02294, EC 2.4.2.1). Catalysed by purine-nucleoside phosphorylase: ABOD76_19700.
  Nicotinamide-beta-riboside <=> Nicotinamide D-ribonucleotide. Nicotinamide D-ribonucleotide + H2O <=> Nicotinamide-beta-riboside + Orthophosphate (R02323, EC 3.1.3.5). Catalysed by 5'/3'-nucleotidase: surE.
  Nicotinamide D-ribonucleotide <=> NAD+. NAD+ + H2O <=> AMP + Nicotinamide D-ribonucleotide (R00103, EC 3.6.1.22). Catalysed by NAD+ diphosphatase: nudC.
  L-Rhamnose <=> L-Rhamnulose (R02437, EC 5.3.1.14). Catalysed by L-rhamnose isomerase / sugar isomerase: rhaI (ABOD76_20960).
  L-Rhamnulose <=> L-Rhamnulose 1-phosphate. ATP + L-Rhamnulose <=> ADP + L-Rhamnulose 1-phosphate (R03014, EC 2.7.1.5). Catalysed by rhamnulokinase: ABOD76_20970.
  Deoxycytidine <=> Deoxyuridine. Deoxycytidine + H2O <=> Deoxyuridine + Ammonia (R02485, EC 3.5.4.5). Catalysed by cytidine deaminase: cdd.
  Deoxyuridine <=> dUMP. dUMP + H2O <=> Deoxyuridine + Orthophosphate (R02102, EC 3.1.3.5). Catalysed by 5'/3'-nucleotidase: surE.
  Deoxyuridine <=> Uracil. Deoxyuridine + Orthophosphate <=> Uracil + 2-Deoxy-D-ribose 1-phosphate (R02484, EC 2.4.2.2, 2.4.2.1). Catalysed by pyrimidine-nucleoside phosphorylase: ABOD76_10050; purine-nucleoside phosphorylase: ABOD76_19700.
  beta-D-Fructose 6-phosphate <=> alpha-D-Glucose 6-phosphate. alpha-D-Glucose 6-phosphate <=> beta-D-Fructose 6-phosphate (R02740, EC 5.3.1.9). Catalysed by glucose-6-phosphate isomerase: pgi.
  2-Deoxy-D-ribose 1-phosphate <=> 2-Deoxy-D-ribose 5-phosphate (R02749, EC 5.4.2.7). Catalysed by phosphopentomutase: ABOD76_18595.
  2-Deoxy-D-ribose 5-phosphate <=> D-Glyceraldehyde 3-phosphate. 2-Deoxy-D-ribose 5-phosphate <=> D-Glyceraldehyde 3-phosphate + Acetaldehyde (R01066, EC 4.1.2.4). Catalysed by deoxyribose-phosphate aldolase: deoC (ABOD76_17940).
  2-Deoxy-D-ribose 5-phosphate <=> Deoxyribose. 2-Deoxy-D-ribose 5-phosphate + ADP <=> Deoxyribose + ATP (R02750, EC 2.7.1.15). Catalysed by ribokinase: ABOD76_20425.
  3-Oxoacyl-[acyl-carrier protein] <=> (3R)-3-Hydroxyacyl-[acyl-carrier protein]. (3R)-3-Hydroxyacyl-[acyl-carrier protein] + NADP+ <=> 3-Oxoacyl-[acyl-carrier protein] + NADPH + H+ (R02767, EC 1.1.1.100). Catalysed by 3-oxoacyl-[acyl-carrier protein] reductase: ABOD76_01510, ABOD76_20390.
  (3R)-3-Hydroxyacyl-[acyl-carrier protein] <=> trans-2,3-Dehydroacyl-[acyl-carrier protein]. (3R)-3-Hydroxyacyl-[acyl-carrier protein] <=> trans-2,3-Dehydroacyl-[acyl-carrier protein] + H2O (R10208, EC 4.2.1.59). Catalysed by 3-hydroxyacyl-[acyl-carrier-protein] dehydratase: fabZ.
  UDP-N-acetylmuramoyl-L-alanine <=> UDP-N-acetylmuramoyl-L-alanyl-D-glutamate. ATP + UDP-N-acetylmuramoyl-L-alanine + D-Glutamate <=> ADP + Orthophosphate + UDP-N-acetylmuramoyl-L-alanyl-D-glutamate (R02783, EC 6.3.2.9). Catalysed by UDP-N-acetylmuramoylalanine--D-glutamate ligase: murD (ABOD76_19205).
  UDP-N-acetylmuramoyl-L-alanyl-gamma-D-glutamyl-L-lysine <=> UDPMurNAc(oyl-L-Ala-D-gamma-Glu-L-Lys-D-Ala-D-Ala). ATP + UDP-N-acetylmuramoyl-L-alanyl-gamma-D-glutamyl-L-lysine + D-Alanyl-D-alanine <=> ADP + Orthophosphate + UDPMurNAc(oyl-L-Ala-D-gamma-Glu-L-Lys-D-Ala-D-Ala) (R04573, EC 6.3.2.10). Catalysed by UDP-N-acetylmuramoyl-tripeptide--D-alanyl-D-alanine ligase: murF.
  MurAc(oyl-L-Ala-D-gamma-Glu-L-Lys-D-Ala-D-Ala)-diphospho-undecaprenol <=> Undecaprenyl-diphospho-N-acetylmuramoyl-(N-acetylglucosamine)-L-alanyl-gamma-D-glutamyl-L-lysyl-D-alanyl-D-alanine. MurAc(oyl-L-Ala-D-gamma-Glu-L-Lys-D-Ala-D-Ala)-diphospho-undecaprenol + UDP-N-acetyl-alpha-D-glucosamine <=> Undecaprenyl-diphospho-N-acetylmuramoyl-(N-acetylglucosamine)-L-alanyl-gamma-D-glutamyl-L-lysyl-D-alanyl-D-alanine + UDP (R05662, EC 2.4.1.227). Catalysed by UDP-N-acetylglucosamine--N-acetylmuramyl-(pentapeptide) pyrophosphoryl-undecaprenol N-acetylglucosamine transferase: murG.
  XTP <=> Xanthosine 5'-phosphate. XTP + H2O <=> Xanthosine 5'-phosphate + Diphosphate (R02720, EC 3.6.1.66). Catalysed by XTP/dITP diphosphohydrolase: rdgB.
  3-Mercaptolactate <=> Mercaptopyruvate. 3-Mercaptolactate + NAD+ <=> Mercaptopyruvate + NADH + H+ (R03104, EC 1.1.1.27). Catalysed by L-lactate dehydrogenase: ABOD76_21285.
  UDP-N-acetylmuramoyl-L-alanine <=> UDP-N-acetylmuramate. ATP + UDP-N-acetylmuramate + L-Alanine <=> ADP + Orthophosphate + UDP-N-acetylmuramoyl-L-alanine (R03193, EC 6.3.2.8). Catalysed by UDP-N-acetylmuramate--alanine ligase: murC (ABOD76_19220).
  2-Carboxy-2,5-dihydro-5-oxofuran-2-acetate <=> 3-Carboxy-cis,cis-muconate (R03307, EC 5.5.1.2). Catalysed by 3-carboxy-cis,cis-muconate cycloisomerase: pcaB (ABOD76_01760).
  3-Carboxy-cis,cis-muconate <=> 3,4-Dihydroxybenzoate. 3,4-Dihydroxybenzoate + Oxygen <=> 3-Carboxy-cis,cis-muconate (R01631, EC 1.13.11.3). Catalysed by protocatechuate 3,4-dioxygenase, alpha subunit: pcaG (ABOD76_01755); protocatechuate 3,4-dioxygenase, beta subunit: pcaH (ABOD76_01750).
  2-Carboxy-2,5-dihydro-5-oxofuran-2-acetate <=> 2-Oxo-2,3-dihydrofuran-5-acetate. 2-Carboxy-2,5-dihydro-5-oxofuran-2-acetate <=> 2-Oxo-2,3-dihydrofuran-5-acetate + CO2 (R03470, EC 4.1.1.44). Catalysed by 3-oxoadipate enol-lactonase / 4-carboxymuconolactone decarboxylase: pcaD.
  3'-AMP <=> Adenosine. 3'-AMP + H2O <=> Adenosine + Orthophosphate (R01562, EC 3.1.3.6). Catalysed by 5'/3'-nucleotidase: surE.
  3'-UMP <=> Uridine. 3'-UMP + H2O <=> Uridine + Orthophosphate (R01877, EC 3.1.3.6). Catalysed by 5'/3'-nucleotidase: surE.
  Carbamate <=> Carbamoyl phosphate. ATP + Carbamate <=> ADP + Carbamoyl phosphate (R01395, EC 6.3.5.5). Catalysed by carbamoyl-phosphate synthase large subunit: carB; carbamoyl-phosphate synthase small subunit: carA.
  Glutaminyl-tRNA <=> L-Glutamine. ATP + L-Glutamine + tRNA(Gln) <=> AMP + Diphosphate + Glutaminyl-tRNA (R03652, EC 6.1.1.18). Catalysed by glutaminyl-tRNA synthetase: ABOD76_19785.
  Glutaminyl-tRNA <=> L-Glutamyl-tRNA(Gln). Glutaminyl-tRNA + L-Glutamate + Orthophosphate + ADP <=> L-Glutamyl-tRNA(Gln) + L-Glutamine + ATP + H2O (R03905, EC 6.3.5.7). Catalysed by aspartyl-tRNA(Asn)/glutamyl-tRNA(Gln) amidotransferase subunit A: ABOD76_01480; aspartyl-tRNA(Asn)/glutamyl-tRNA(Gln) amidotransferase subunit B: gatB (ABOD76_12650); aspartyl-tRNA(Asn)/glutamyl-tRNA(Gln) amidotransferase subunit C: gatC (ABOD76_19190).
  3'-CMP <=> Cytidine. 3'-CMP + H2O <=> Cytidine + Orthophosphate (R02370, EC 3.1.3.6). Catalysed by 5'/3'-nucleotidase: surE.
  2-Methylbut-2-enoyl-CoA <=> (S)-2-Methylbutanoyl-CoA. (S)-2-Methylbutanoyl-CoA + Acceptor <=> 2-Methylbut-2-enoyl-CoA + Reduced acceptor (R03172, EC 1.3.8.7). Catalysed by acyl-CoA dehydrogenase: ABOD76_11285.
  L-Selenocystathionine <=> Selenohomocysteine. L-Selenocystathionine + H2O <=> Selenohomocysteine + Ammonia + Pyruvate (R04941, EC 4.4.1.13). Catalysed by cysteine-S-conjugate beta-lyase: ABOD76_17020.
  Selenohomocysteine <=> L-Selenomethionine. Selenohomocysteine + 5-Methyltetrahydropteroyltri-L-glutamate <=> L-Selenomethionine + Tetrahydropteroyltri-L-glutamate (R09365, EC 2.1.1.13). Catalysed by 5-methyltetrahydrofolate--homocysteine methyltransferase: metH.
  L-Selenomethionine <=> Selenomethionyl-tRNA(Met). ATP + L-Selenomethionine + tRNA(Met) <=> AMP + Diphosphate + Selenomethionyl-tRNA(Met) (R04773, EC 6.1.1.10). Catalysed by methionyl-tRNA synthetase: metG (ABOD76_05330).
  Guanosine 3'-phosphate <=> Guanosine. Guanosine 3'-phosphate + H2O <=> Guanosine + Orthophosphate (R02148, EC 3.1.3.6). Catalysed by 5'/3'-nucleotidase: surE.
  trans-3-Chloroallyl aldehyde <=> trans-3-Chloro-2-propene-1-ol. trans-3-Chloro-2-propene-1-ol + NAD+ <=> trans-3-Chloroallyl aldehyde + NADH + H+ (R05233, EC 1.1.1.1). Catalysed by alcohol dehydrogenase: ABOD76_02000.
  cis-3-Chloroallyl aldehyde <=> cis-3-Chloro-2-propene-1-ol. cis-3-Chloro-2-propene-1-ol + NAD+ <=> cis-3-Chloroallyl aldehyde + NADH + H+ (R05234, EC 1.1.1.1). Catalysed by alcohol dehydrogenase: ABOD76_02000.
  cis-2-Chloro-4-carboxymethylenebut-2-en-1,4-olide <=> 2-Chloromaleylacetate. cis-2-Chloro-4-carboxymethylenebut-2-en-1,4-olide + H2O <=> 2-Chloromaleylacetate (R05511, EC 3.1.1.45). Catalysed by carboxymethylenebutenolidase: ABOD76_13290.
  4-Chlorocatechol <=> 5-Chloro-2-hydroxymuconic semialdehyde. 4-Chlorocatechol + Oxygen <=> 5-Chloro-2-hydroxymuconic semialdehyde (R05406, EC 1.13.11.2). Catalysed by catechol 2,3-dioxygenase: ABOD76_07995.
  4-Fluoromuconolactone <=> 2-Maleylacetate. 4-Fluoromuconolactone + H2O <=> 2-Maleylacetate + Hydrofluoric acid (R08121, EC 3.1.1.45). Catalysed by carboxymethylenebutenolidase: ABOD76_13290.
  Linamarin <=> Acetone cyanohydrin. Linamarin + H2O <=> Acetone cyanohydrin + beta-D-Glucose (R10040, EC 3.2.1.21). Catalysed by beta-glucosidase: ABOD76_20745.
  Acyl-[acyl-carrier protein] <=> Acyl phosphate. Acyl-[acyl-carrier protein] + Orthophosphate <=> Acyl phosphate + Acyl-carrier protein (R12240, EC 2.3.1.274). Catalysed by phosphate acyltransferase: plsX (ABOD76_11095).
  Daidzin <=> Daidzein. Daidzin + H2O <=> Daidzein + beta-D-Glucose (R13051, EC 3.2.1.21). Catalysed by beta-glucosidase: ABOD76_20745.
  Acyl-[acyl-carrier protein] + Malonyl-[acyl-carrier protein] <=> 3-Oxoacyl-[acyl-carrier protein] + CO2 + Acyl-carrier protein (R02768, EC 2.3.1.179). Catalysed by 3-oxoacyl-[acyl-carrier-protein] synthase II: fabF.

[Other genes on the map]
  coxB (ABOD76_00930): cytochrome c oxidase subunit II [K02275; EC 7.1.1.9]
  coxB (ABOD76_14325): cytochrome c oxidase subunit II [K02275; EC 7.1.1.9]
  ABOD76_00920: cytochrome c oxidase subunit 3 [K02276; EC 7.1.1.9]
  ABOD76_02800: M15 family metallopeptidase [K07260; EC 3.4.17.14]
  ABOD76_21605: phytanoyl-CoA dioxygenase family protein [K18562; EC 1.14.20.-]

[Modules complete in this genome]
  Valine/isoleucine biosynthesis, pyruvate => valine / 2-oxobutanoate => isoleucine (M00019)
  Shikimate pathway, phosphoenolpyruvate + erythrose-4P => chorismate (M00022)
  Tryptophan biosynthesis, chorismate => tryptophan (M00023)
  Histidine biosynthesis, PRPP => histidine (M00026)
  Lysine biosynthesis, mediated by LysW, 2-aminoadipate => lysine (M00031)
  De novo purine biosynthesis, PRPP + glutamine => IMP (M00048)
  Adenine ribonucleotide biosynthesis, IMP => ADP,ATP (M00049)
  Guanine ribonucleotide biosynthesis, IMP => GDP,GTP (M00050)
  NADH:quinone oxidoreductase, prokaryotes (M00144)
  Succinate dehydrogenase, prokaryotes (M00149)
  Citrate cycle, first carbon oxidation, oxaloacetate => 2-oxoglutarate (M00010)
  Citrate cycle, second carbon oxidation, 2-oxoglutarate => oxaloacetate (M00011)
  Glyoxylate cycle (M00012)
  Glycolysis, core module involving three-carbon compounds (M00002)
  Gluconeogenesis, oxaloacetate => fructose-6P (M00003)
  Pentose phosphate pathway (Pentose phosphate cycle) (M00004)
  Pentose phosphate pathway, oxidative phase, glucose-6P => ribulose-5P (M00006)
  Glycolysis (Embden-Meyerhof pathway), glucose => pyruvate (M00001)
  Pentose phosphate pathway, non-oxidative phase, fructose-6P => ribose-5P (M00007)
  Proline biosynthesis, glutamate => proline (M00015)
  Coenzyme A biosynthesis, pantothenate => CoA (M00120)
  C5 isoprenoid biosynthesis, non-mevalonate pathway (M00096)
  Assimilatory sulfate reduction, sulfate => H2S (M00176)
  Cytochrome c oxidase, prokaryotes (M00155)
  Galactose degradation, Leloir pathway, galactose => alpha-D-glucose-1P (M00632)
  UDP-Gal biosynthesis, Gal => UDP-Gal (M00554)
  Trehalose biosynthesis, D-glucose-1P => trehalose (M00565)
  Isoleucine biosynthesis, threonine => 2-oxobutanoate => isoleucine (M00570)
  Phosphate acetyltransferase-acetate kinase pathway, acetyl-CoA => acetate (M00579)
  Fatty acid biosynthesis, elongation (M00083)
  CAM (Crassulacean acid metabolism), dark (M00168)
  Pyruvate oxidation, pyruvate => acetyl-CoA (M00307)
  Glycogen degradation, glycogen => glucose-6P (M00855)
  dTDP-L-Rha biosynthesis, Glc-1P => dTDP-L-Rha (M00793)
  Glycogen biosynthesis, glucose-1P => glycogen/starch (M00854)
  Lipoic acid biosynthesis, plants and bacteria, octanoyl-ACP => dihydrolipoyl-E2/H (M00881)
  UDP-GlcNAc biosynthesis, prokaryotes, Fru-6P => UDP-GlcNAc (M00909)
  Pyridoxal phosphate biosynthesis, R5P + glyceraldehyde-3P + glutamine => pyridoxal-P (M00916)
  UDP-MurNAc biosynthesis, Fru-6P => UDP-MurNAc (M00995)
  PreQ1 biosynthesis, GTP => 7-Aminomethyl-7-deazaguanine (M00988)
